Thiamine metabolism in an organism or community that the file does not name
Subsystem of Recon (CompBtBs/COBRAxy), a genome-scale metabolic model of an organism or community that the file does not name. It holds 6 reactions and 2 genes.

1. Thiamin Pyrophosphatase, Mitochondrial, EC 3.6.1.15
   Water + Thiamine Diphosphate → Proton + Orthophosphate + Thiamin Monophosphate  (mitochondrion)
   Evidence: PMID 9755848

2. Thiamin Pyrophosphatase, EC 3.6.1.15
   Water + Thiamine Diphosphate → Proton + Orthophosphate + Thiamin Monophosphate  (cytosol)
   Evidence: PMID 2171493, 8522961
   Note: _01-25-05 IT AMF

3. Thiamin Phosphatase, EC 3.1.3.2
   Water + Thiamin Monophosphate → Orthophosphate + Thiamin  (cytosol)
   Evidence: PMID 11997266, 8522961
   Note: EC 3.1.3.- NCD

4. Thiamin Pyrophosphokinase (Ec 2.7.6.2)
   Adenosine Triphosphate + Thiamin → Proton + Adenosine Monophosphate + Thiamine Diphosphate  (cytosol)
   Genes: G_27010__46__1 [TPK1]

5. Thiamine-Diphosphate Kinase, EC 2.7.6.2
   Adenosine Triphosphate + Thiamine Diphosphate → Adenosine Diphosphate + Thiamine-Triphosphate  (cytosol)
   Evidence: PMID 8522961
   Note: also EC 2.7.6.2 - NCD

6. Thiamine-Triphosphatase, EC 3.6.1.28
   Water + Thiamine-Triphosphate → Proton + Orthophosphate + Thiamine Diphosphate  (cytosol)
   Genes: G_79178__46__1 [THTPA]
   Evidence: PMID 15109578, 8522961

Genes: G_79178__46__1, G_27010__46__1